Central Metabolism in Atopobium minutum DSM 20586
Subsystem of EMBL GEMs Atopobium minutum DSM 20586, a genome-scale metabolic model of Atopobium minutum DSM 20586. It holds 3 reactions and 3 genes.
The model file names no subsystems; reactions are grouped by the subsystem or pathway that their identifiers have in BiGG, VMH, KEGG or MetaCyc, so a group may be only a fragment of its pathway.

reaction | equation | compartment | EC | gene rule | PMID
Isobutyryl-CoA mutase | Butanoyl-CoA <=> Isobutyryl-CoA | cytosol | 5.4.99.13 | - | -
Inositol 2-dehydrogenase | Myo-Inositol + Nicotinamide adenine dinucleotide => H+ + Nicotinamide adenine dinucleotide - reduced + 2-Inosose | cytosol | 1.1.1.18 | WP_002562851.1 or WP_002564051.1 | -
Pyruvate,phosphate dikinase. | ATP + Phosphate + Pyruvate => AMP + H+ + Phosphoenolpyruvate + Diphosphate | cytosol | 2.7.9.1 | WP_002563726.1 | -